methylglyoxal degradation III in Brevundimonas naejangsanensis
Subsystem of Brevundimonas-naejangsanensis (paromita98/RECONSTRUCTION-OF-GENOME-SCALE-METABOLIC-MODEL), a genome-scale metabolic model of Brevundimonas naejangsanensis. It holds 26 reactions and 2 genes.

reaction | equation | compartment | EC | gene rule | PMID
Glycerol:NAD+ oxidoreductase | NAD + Glycerol ⇌ H+ + NADH + D-Glyceraldehyde | cytosol | 1.1.1.1 | - | -
Glycerol:NADP+ oxidoreductase | NADP + Glycerol ⇌ H+ + NADPH + D-Glyceraldehyde | cytosol | 1.1.1.2 | NZ_CP032707_1_615038_616054 | -
Xylitol:NADP+ oxidoreductase | NADP + Xylitol ⇌ H+ + NADPH + Xylose | cytosol | 1.1.1.21, 1.1.1.139 | - | -
L-Arabitol:NAD+ 1-oxidoreductase | NAD + L-Lyxitol ⇌ H+ + NADH + L-Arabinose | cytosol | 1.1.1.21, 1.1.1.139 | - | -
L-Arabitol:NADP+ 1-oxidoreductase | NADP + L-Lyxitol ⇌ H+ + NADPH + L-Arabinose | cytosol | 1.1.1.21, 1.1.1.139 | - | -
D-Glucitol:NADP+ 1-oxidoreductase | NADP + Sorbitol ⇌ H+ + D-Glucose + NADPH | cytosol | 1.1.1.21, 1.1.1.139 | - | -
Propane-1,2-diol:NAD+ 1-oxidoreductase | NADP + 1,2-Propanediol ⇌ H+ + NADPH + Lactaldehyde | cytosol | 1.1.1.55 | NZ_CP032707_1_615035_616051 | -
Lactaldehyde:NAD+ 1-oxidoreductase | NAD + Lactaldehyde ⇌ H+ + NADH + 2-Oxopropanal | cytosol | 1.1.1.21, 1.1.1.139 | - | -
(R)-Lactaldehyde:NAD+ oxidoreductase | NAD + D-Lactaldehyde ⇌ H+ + NADH + 2-Oxopropanal | cytosol | 1.1.1.21, 1.1.1.139 | - | -
Lactaldehyde:NAD+ 1-oxidoreductase | NAD + L-Lactaldehyde ⇌ H+ + NADH + 2-Oxopropanal | cytosol | 1.1.1.21, 1.1.1.139 | - | -
Alditol:NAD+ 1-oxidoreductase | NAD + Alditol ⇌ H+ + NADH + Aldose | cytosol | 1.1.1.21, 1.1.1.139 | - | -
Alditol:NADP+ 1-oxidoreductase | NADP + Alditol ⇌ H+ + NADPH + Aldose | cytosol | 1.1.1.21, 1.1.1.139 | - | -
galactitol:NAD+ 1-oxidoreductase | H+ + NADH + Galactose ⇌ NAD + Dulcose | cytosol | 1.1.1.21, 1.1.1.139 | - | -
galactitol:NADP+ 1-oxidoreductase | H+ + NADPH + Galactose ⇌ NADP + Dulcose | cytosol | 1.1.1.21, 1.1.1.139 | - | -
galactitol:NAD+ 1-oxidoreductase | H+ + NADH + beta D-Galactose ⇌ NAD + Dulcose | cytosol | 1.1.1.21, 1.1.1.139 | - | -
galactitol:NAD+ 1-oxidoreductase | H+ + NADH + alpha-D-Galactose ⇌ NAD + Dulcose | cytosol | 1.1.1.21, 1.1.1.139 | - | -
galactitol:NADP+ 1-oxidoreductase | H+ + NADPH + beta D-Galactose ⇌ NADP + Dulcose | cytosol | 1.1.1.21, 1.1.1.139 | - | -
galactitol:NADP+ 1-oxidoreductase | H+ + NADPH + alpha-D-Galactose ⇌ NADP + Dulcose | cytosol | 1.1.1.21, 1.1.1.139 | - | -
xylitol:NADP+ oxidoreductase | NADP + Xylitol ⇌ H+ + NADPH + alpha-D-Xylose | cytosol | 1.1.1.21, 1.1.1.139 | - | -
xylitol:NADP+ oxidoreductase | NADP + Xylitol ⇌ H+ + NADPH + beta-D-Xylose | cytosol | 1.1.1.21, 1.1.1.139 | - | -
L-Arabitol:NAD+ 1-oxidoreductase | NAD + L-Lyxitol ⇌ H+ + NADH + beta-L-Arabinose | cytosol | 1.1.1.21, 1.1.1.139 | - | -
L-Arabitol:NADP+ 1-oxidoreductase | NADP + L-Lyxitol ⇌ H+ + NADPH + beta-L-Arabinose | cytosol | 1.1.1.21, 1.1.1.139 | - | -
L-Arabitol:NAD+ 1-oxidoreductase | NAD + L-Lyxitol ⇌ H+ + NADH + alpha-L-Arabinose | cytosol | 1.1.1.21, 1.1.1.139 | - | -
L-Arabitol:NADP+ 1-oxidoreductase | NADP + L-Lyxitol ⇌ H+ + NADPH + alpha-L-Arabinose | cytosol | 1.1.1.21, 1.1.1.139 | - | -
Propane-1,2-diol:NAD+ 1-oxidoreductase | NADP + (2S)-propane-1,2-diol ⇌ H+ + NADPH + L-Lactaldehyde | cytosol | 1.1.1.55 | NZ_CP032707_1_615035_616051 | -
Propane-1,2-diol:NAD+ 1-oxidoreductase | NADP + (R)-1,2-Propanediol ⇌ H+ + NADPH + D-Lactaldehyde | cytosol | 1.1.1.21, 1.1.1.139 | - | -